One subsystem of 28132.5 (emmamglass/PATHGENN), a genome-scale metabolic model of Prevotella melaninogenica: 5 reactions and 6 genes.
The model file names no subsystems; reactions are grouped by the subsystem or pathway that their identifiers have in BiGG, VMH, KEGG or MetaCyc, so a group may be only a fragment of its pathway.
Identifiers like psac:PSM36_1243 are KEGG genes, often of other species, which seem to stand in for this genome's matching genes.

1. Scyllo-Inositol:Nad+ Oxidoreductase, EC 1.1.1.-, 1.1.1.370
   scyllo-Inositol + NAD ⇌ 2-Inosose + NADH + H+  (cytosol)
   Genes: psac:PSM36_1243

2. scyllo-inositol:NADP+ oxidoreductase, EC 1.1.1.-, 1.1.1.371
   NADP + scyllo-Inositol ⇌ NADPH + H+ + 2-Inosose  (cytosol)
   Genes: bcr:BCAH187_A3622 or pmz:HMPREF0659_A6352

3. Myo-Inositol-Hexaphosphate 3-Phosphohydrolase, EC 3.1.3.62, 3.1.3.8
   Phytate + H2O ⇌ Inositol 1,2,4,5,6-pentakisphosphate + Phosphate  (cytosol)
   Genes: ana:alr4238

4. D-Chiro-Inositol:Nad+ Oxidoreductase, EC 1.1.1.18, 1.1.1.369
   (+)-chiro-inositol + NAD ⇌ (2R,3R,4S,5S,6R)-2,3,4,5,6-pentahydroxycyclohexanone + NADH + H+  (cytosol)
   Genes: ipo:Ilyop_2125

5. Inositol-1,3,4,5-Tetrakisphosphate 3-Phosphatase, EC 3.1.3.62
   Inositol 1,3,4,5-tetrakisphosphate + H2O ⇌ Ins(1,4,5)P3 + Phosphate  (cytosol)
   Genes: fpp:FPB0191_00112

Subsystem: Inositol phosphate metabolism